Retinol metabolism in Lacticaseibacillus paracasei
Subsystem of Lactobacillus paracasei strain Lpc-37 (Tjmoutinho/Lactobacillus), a genome-scale metabolic model of Lacticaseibacillus paracasei. It holds 4 reactions and 3 genes.
The model file names no subsystems; reactions are grouped by the subsystem or pathway that their identifiers have in BiGG, VMH, KEGG or MetaCyc, so a group may be only a fragment of its pathway.

- Palmitoyl-CoA + Retinol ⇌ CoA + Retinol palmitate in the cytosol. Palmitoyl-CoA:retinol O-acyltransferase (EC 2.3.1.76), encoded by 1597_._137_._peg_._2925.
- Retinol + Acyl-CoA ⇌ CoA + H+ + Retinyl ester in the cytosol. Acyl-CoA:retinol O-acyltransferase (EC 2.3.1.76), encoded by 1597_._137_._peg_._2925.
- NAD + Retinol ⇌ NADH + H+ + Retinal in the cytosol. Retinol:NAD+ oxidoreductase (EC 1.1.1.1, 1.1.1.105), encoded by 1597_._137_._peg_._1097 or 1597_._137_._peg_._2726.
- Palmitoyl-CoA + 11-cis-Retinol ⇌ CoA + 11-cis-Retinyl palmitate in the cytosol. Palmitoyl-CoA:retinol O-acyltransferase (EC 2.3.1.76), encoded by 1597_._137_._peg_._2925.